# Fructose and mannose metabolism - Anoxybacillus sp. B7M1
KEGG pathway anl00051
Organism: Anoxybacillus sp. B7M1 (Prokaryotes > Bacteria > Bacilli > Anoxybacillus)
Genes are placed on KEGG's reference pathway by orthology. The organism may not use every step.
Class: Metabolism > Carbohydrate metabolism

GDP-Man biosynthesis, Fru-6P => GDP-Man (module M01000, complete in this genome)
Step 1: D-Fructose 6-phosphate <=> D-Mannose 6-phosphate. D-Mannose 6-phosphate <=> D-Fructose 6-phosphate (R00772, EC 5.3.1.8). Catalysed by mannose-6-phosphate isomerase: manA (GFC29_2564), manA (GFC29_2574).
Step 2: D-Mannose 6-phosphate <=> D-Mannose 1-phosphate (R01818, EC 5.4.2.8). Catalysed by mannose-1-phosphate guanylyltransferase / phosphomannomutase: GFC29_1719.
Step 3: D-Mannose 1-phosphate => GDP-mannose. GTP + D-Mannose 1-phosphate <=> Diphosphate + GDP-mannose (R00885, EC 2.7.7.13). Catalysed by mannose-1-phosphate guanylyltransferase / phosphomannomutase: GFC29_1719.

Further reactions
- D-Fructose => D-Fructose 6-phosphate. ATP + D-Fructose <=> ADP + D-Fructose 6-phosphate (R00760, EC 2.7.1.4). Catalysed by fructokinase: GFC29_2556.
- D-Fructose 6-phosphate => D-Fructose 1,6-bisphosphate. ATP + D-Fructose 6-phosphate <=> ADP + D-Fructose 1,6-bisphosphate (R00756, EC 2.7.1.11). Catalysed by 6-phosphofructokinase 1: pfkA (GFC29_2023).
- D-Fructose 1,6-bisphosphate => D-Fructose 6-phosphate. D-Fructose 1,6-bisphosphate + H2O <=> D-Fructose 6-phosphate + Orthophosphate (R00762, EC 3.1.3.11). Catalysed by fructose-1,6-bisphosphatase II: glpX (GFC29_2638).
- D-Fructose 1,6-bisphosphate <=> D-Glyceraldehyde 3-phosphate. D-Fructose 1,6-bisphosphate <=> Glycerone phosphate + D-Glyceraldehyde 3-phosphate (R01068, EC 4.1.2.13). Catalysed by fructose-bisphosphate aldolase, class II: fba (GFC29_2641), GFC29_1346.
- D-Glyceraldehyde 3-phosphate <=> Glycerone phosphate (R01015, EC 5.3.1.1). Catalysed by triosephosphate isomerase (TIM): tpiA (GFC29_2344).
- D-Fructose 1-phosphate <=> Glycerone phosphate + D-Glyceraldehyde (R02568, EC 4.1.2.13). Catalysed by fructose-bisphosphate aldolase, class II: fba, GFC29_1346.
- D-Fructose 1-phosphate => D-Fructose 1,6-bisphosphate. ATP + D-Fructose 1-phosphate <=> ADP + D-Fructose 1,6-bisphosphate (R13203, EC 2.7.1.56). Catalysed by 1-phosphofructokinase: pfkB (GFC29_720).
- D-Fructose => D-Fructose 1-phosphate. Protein N(pi)-phospho-L-histidine + D-Fructose <=> Protein histidine + D-Fructose 1-phosphate (R03232, EC 2.7.1.202). Catalysed by fructose PTS system EIIBC or EIIC component: fruA (GFC29_721).
- L-Rhamnose <=> L-Rhamnulose (R02437, EC 5.3.1.14). Catalysed by L-rhamnose isomerase: rhaA (GFC29_1276).
- L-Rhamnulose => L-Rhamnulose 1-phosphate. ATP + L-Rhamnulose <=> ADP + L-Rhamnulose 1-phosphate (R03014, EC 2.7.1.5). Catalysed by rhamnulokinase: rhaB (GFC29_1277).
- D-Sorbitol <=> D-Fructose. D-Sorbitol + NAD+ <=> D-Fructose + NADH + H+ (R00875, EC 1.1.1.14). Catalysed by L-iditol 2-dehydrogenase: gutB (GFC29_1244).
- alpha-D-Glucose <=> D-Fructose (R00878, EC 5.3.1.5). Catalysed by xylose isomerase: xylA (GFC29_702).
- D-Sorbitol => Sorbitol 6-phosphate. Protein N(pi)-phospho-L-histidine + D-Sorbitol <=> Protein histidine + Sorbitol 6-phosphate (R05820, EC 2.7.1.198). Catalysed by glucitol/sorbitol PTS system EIIA component: GFC29_12; glucitol/sorbitol PTS system EIIB component: GFC29_11; glucitol/sorbitol PTS system EIIC component: srlA (GFC29_10).
- D-Allose 6-phosphate <=> D-Allulose 6-phosphate (R09030, EC 5.3.1.6). Catalysed by ribose 5-phosphate isomerase B: rpiB (GFC29_2621).
- D-Mannitol 1-phosphate <=> D-Fructose 6-phosphate. D-Mannitol 1-phosphate + NAD+ <=> D-Fructose 6-phosphate + NADH + H+ (R00758, EC 1.1.1.17). Catalysed by mannitol-1-phosphate 5-dehydrogenase: GFC29_1228.
- Mannitol => D-Mannitol 1-phosphate. Protein N(pi)-phospho-L-histidine + Mannitol <=> Protein histidine + D-Mannitol 1-phosphate (R02704, EC 2.7.1.197). Catalysed by mannitol PTS system EIIA component: mtlF (GFC29_1229); mannitol PTS system EIICBA or EIICB component: mtlA (GFC29_1231), GFC29_1241.

Modules complete in this genome
- GDP-Man biosynthesis, Fru-6P => GDP-Man (M01000)
